Path2Models BMID000000141751: One carbon pool by folate
Organism: Propionibacterium acnes (strain SK137)
26 reactions and 20 genes.
The model assigns no subsystems; reactions are grouped by the KEGG pathway of their KEGG reaction, so a group may be only a fragment of its pathway. Arrows are two-way because the pipeline did not curate directions.

1. 5,10-Methylenetetrahydrofolate:dUMP C-methyltransferase (MNXR5095_i), EC 2.1.1.45
   (6R)-5,10-methylenetetrahydrofolate + dUMP ⇌ dTMP + dihydrofolate(2-)  (intracellular)
   Genes: HMPREF0675_4722 or MetaCyc_GHRZ_1708_MONOMER

2. 5,6,7,8-tetrahydrofolate:NAD+ oxidoreductase (MNXR14705_i), EC 1.5.1.3
   H(+) + NADH(2-) + dihydrofolate(2-) ⇌ (6S)-5,6,7,8-tetrahydrofolate + NAD(+)  (intracellular)
   Genes: HMPREF0675_4721

3. dihydrofolate:NAD+ oxidoreductase (MNXR14999_i), EC 1.5.1.3
   H(+) + NADH(2-) + folate ⇌ dihydrofolate(2-) + NAD(+)  (intracellular)
   Genes: HMPREF0675_4721

4. 5,6,7,8-tetrahydrofolate:NADP+ oxidoreductase (MNXR1561_i), EC 1.5.1.3
   H(+) + dihydrofolate(2-) + NADPH ⇌ NADP(+) + (6S)-5,6,7,8-tetrahydrofolate  (intracellular)
   Genes: HMPREF0675_4721 or MetaCyc_GHRZ_1707_MONOMER

5. dihydrofolate:NADP+ oxidoreductase (MNXR2269_i), EC 1.5.1.3
   H(+) + NADPH + folate ⇌ dihydrofolate(2-) + NADP(+)  (intracellular)
   Genes: HMPREF0675_4721

6. 5-methyltetrahydrofolate:NADP+ oxidoreductase (MNXR3645_i), EC 1.5.1.20, 1.7.99.5
   H(+) + (6R)-5,10-methylenetetrahydrofolate + NADPH ⇌ 5-methyltetrahydrofolate(2-) + NADP(+)  (intracellular)
   Genes: HMPREF0675_3802

7. 5-methyltetrahydrofolate:NAD+ oxidoreductase (MNXR3644_i), EC 1.5.1.20
   H(+) + NADH(2-) + (6R)-5,10-methylenetetrahydrofolate ⇌ 5-methyltetrahydrofolate(2-) + NAD(+)  (intracellular)
   Genes: HMPREF0675_3802

8. 5-methyltetrahydrofolate:ferredoxin oxidoreductase (MNXR8683_i), EC 1.5.7.1
   2 H(+) + 2 reduced ferredoxin + (6R)-5,10-methylenetetrahydrofolate ⇌ 2 oxidized ferredoxin + 5-methyltetrahydrofolate(2-)  (intracellular)
   Genes: HMPREF0675_3802

9. Trimethylsulfonium:tetrahydrofolate N-methyltransferase (MNXR15078_i), EC 2.1.1.19
   H(+) + 5-methyltetrahydrofolate(2-) + dimethyl sulfide ⇌ trimethylsulfonium + (6S)-5,6,7,8-tetrahydrofolate  (intracellular)

10. 10-Formyltetrahydrofolate:5'-phosphoribosylglycinamide formyltransferase (MNXR2551_i), EC 2.1.2.2
   H(+) + N(2)-formyl-N(1)-(5-phospho-D-ribosyl)glycinamide(2-) + (6S)-5,6,7,8-tetrahydrofolate ⇌ 10-formyltetrahydrofolate(2-) + N(1)-(5-phospho-D-ribosyl)glycinamide(1-)  (intracellular)
   Genes: HMPREF0675_4802 or HMPREF0675_3049 or HMPREF0675_4801 or MetaCyc_GHRZ_1787_MONOMER

11. 10-Formyltetrahydrofolate:5'-phosphoribosyl-5-amino-4-imidazolecarboxamide formyltransferase (MNXR588_i), EC 2.1.2.3
   10-formyltetrahydrofolate(2-) + 5-amino-1-(5-phospho-D-ribosyl)imidazole-4-carboxamide(2-) ⇌ 5-formamido-1-(5-phospho-D-ribosyl)imidazole-4-carboxamide(2-) + (6S)-5,6,7,8-tetrahydrofolate  (intracellular)
   Genes: HMPREF0675_4801 or HMPREF0675_3049 or HMPREF0675_4802 or MetaCyc_GHRZ_1786_MONOMER

12. 5,10-Methylenetetrahydrofolate:glycine hydroxymethyltransferase (MNXR2619_i), EC 2.1.2.1
   (6R)-5,10-methylenetetrahydrofolate + H2O + glycine ⇌ L-serine + (6S)-5,6,7,8-tetrahydrofolate  (intracellular)
   Genes: HMPREF0675_3410 or HMPREF0675_3812 or MetaCyc_GHRZ_407_MONOMER

13. S-aminomethyldihydrolipoylprotein:(6S)-tetrahydrofolate aminomethyltransferase (ammonia-forming) (MNXR55550_i), EC 2.1.2.10
   NH4(+) + dihydrolipoylprotein + (6R)-5,10-methylenetetrahydrofolate ⇌ (6S)-5,6,7,8-tetrahydrofolate + S(8)-aminomethyldihydrolipoylprotein  (intracellular)
   Genes: HMPREF0675_3812 or HMPREF0675_3410

14. 10-Formyltetrahydrofolate amidohydrolase (MNXR2317_i), EC 3.5.1.10
   H2O + 10-formyltetrahydrofolate(2-) ⇌ H(+) + formate + (6S)-5,6,7,8-tetrahydrofolate  (intracellular)
   Genes: HMPREF0675_4793 or MetaCyc_GHRZ_1778_MONOMER

15. Formate:tetrahydrofolate ligase (ADP-forming) (MNXR2319_i), EC 3.5.4.9, 6.3.4.3
   ATP + formate + (6S)-5,6,7,8-tetrahydrofolate ⇌ 10-formyltetrahydrofolate(2-) + ADP + phosphate  (intracellular)
   Genes: HMPREF0675_3049 or HMPREF0675_4801 or HMPREF0675_4802 or MetaCyc_GHRZ_50_MONOMER

16. 5,10-Methenyltetrahydrofolate 5-hydrolase (decyclizing) (MNXR3641_i), EC 3.5.4.9, 6.3.4.3
   H2O + (6R)-5,10-methenyltetrahydrofolate ⇌ H(+) + 10-formyltetrahydrofolate(2-)  (intracellular)
   Genes: HMPREF0675_4797 or MetaCyc_GHRZ_1782_MONOMER

17. 10-Formyltetrahydrofolate:L-methionyl-tRNA N-formyltransferase (MNXR55425_i), EC 2.1.2.9
   (6S)-5,6,7,8-tetrahydrofolate + N-formylmethionyl-tRNA(fMet) ⇌ 10-formyltetrahydrofolate(2-) + Met-tRNA(Met)  (intracellular)
   Genes: HMPREF0675_4257

18. R04326 (MNXR15637_i), EC 2.1.2.2
   H2O + N(1)-(5-phospho-D-ribosyl)glycinamide(1-) + (6R)-5,10-methenyltetrahydrofolate ⇌ 2 H(+) + N(2)-formyl-N(1)-(5-phospho-D-ribosyl)glycinamide(2-) + (6S)-5,6,7,8-tetrahydrofolate  (intracellular)
   Genes: HMPREF0675_4802

19. 5,6,7,8-tetrahydrofolate:NAD+ oxidoreductase (MNXR14706_i), EC 1.5.1.3
   2 H(+) + 2 NADH(2-) + folate ⇌ (6S)-5,6,7,8-tetrahydrofolate + 2 NAD(+)  (intracellular)
   Genes: HMPREF0675_4721

20. 5,10-methylenetetrahydrofolate:NAD+ oxidoreductase (MNXR3643_i), EC 1.5.1.15, 1.5.1.5
   (6R)-5,10-methylenetetrahydrofolate + NAD(+) ⇌ NADH(2-) + (6R)-5,10-methenyltetrahydrofolate  (intracellular)
   Genes: HMPREF0675_4797 or MetaCyc_GHRZ_1782_MONOMER

21. 5,10-methylenetetrahydrofolate:NADP+ oxidoreductase (MNXR3642_i), EC 1.5.1.5
   (6R)-5,10-methylenetetrahydrofolate + NADP(+) ⇌ (6R)-5,10-methenyltetrahydrofolate + NADPH  (intracellular)
   Genes: HMPREF0675_4797 or MetaCyc_GHRZ_1782_MONOMER

22. 5-Formyltetrahydrofolate cyclo-ligase (ADP-forming) (MNXR55443_i), EC 6.3.3.2
   H(+) + ATP + 5-Formyltetrahydrofolate ⇌ H(+) + (6R)-5,10-methenyltetrahydrofolate + ADP + phosphate  (intracellular)
   Genes: HMPREF0675_3539

23. S-Aminomethyldihydrolipoylprotein:(6S)-tetrahydrofolate aminomethyltransferase (ammonia-forming) (MNXR55428_i), EC 2.1.2.10
   H2O + (6R)-5,10-methenyltetrahydrofolate ⇌ H(+) + 5-Formyltetrahydrofolate  (intracellular)
   Genes: HMPREF0675_3812

24. 5,6,7,8-tetrahydrofolate:NADP+ oxidoreductase (MNXR14707_i), EC 1.5.1.3
   2 H(+) + 2 NADPH + folate ⇌ 2 NADP(+) + (6S)-5,6,7,8-tetrahydrofolate  (intracellular)
   Genes: HMPREF0675_4721

25. 5,10-Methylenetetrahydrofolate:D-alanine 2-hydroxymethyltransferase (MNXR14750_i), EC 2.1.2.7
   D-alanine zwitterion + (6R)-5,10-methylenetetrahydrofolate + H2O ⇌ 2-methylserine zwitterion + (6S)-5,6,7,8-tetrahydrofolate  (intracellular)
   Genes: HMPREF0675_3410 or HMPREF0675_3812

26. 5-Methyltetrahydrofolate:L-homocysteine S-methyltransferase (MNXR3495_i), EC 2.1.1.13, 2.1.1.14
   L-methionine zwitterion + (6S)-5,6,7,8-tetrahydrofolate ⇌ homocysteine zwitterion + 5-methyltetrahydrofolate(2-)  (intracellular)

Genes: HMPREF0675_4802, HMPREF0675_3049, HMPREF0675_4801, MetaCyc_GHRZ_1787_MONOMER, MetaCyc_GHRZ_1786_MONOMER, HMPREF0675_4722, MetaCyc_GHRZ_1708_MONOMER, HMPREF0675_3410, HMPREF0675_3812, MetaCyc_GHRZ_407_MONOMER, HMPREF0675_4793, MetaCyc_GHRZ_1778_MONOMER, HMPREF0675_4721, MetaCyc_GHRZ_1707_MONOMER, HMPREF0675_3802, HMPREF0675_4797, MetaCyc_GHRZ_1782_MONOMER, HMPREF0675_3539, HMPREF0675_4257, MetaCyc_GHRZ_50_MONOMER